One subsystem of Arnold2014_fum2_Cold_Loopless_100220 (HAHerrmann/FluxSamplingCol0Fum2), a genome-scale metabolic model of Arabidopsis thaliana: 8 reactions and 28 genes.

1. GAP dehydrogenase, EC 1.2.1.9
   H2O, water + NADP+ + Glyceraldehyde 3-phosphate → 3-Phosphoglycerate + NADPH + H+, proton  (cytosol)
   Genes: ALDH11A3

2. Pyr kinase, EC 2.7.1.40
   Phosphoenolpyruvate + ADP + H+, proton → ATP + Pyruvate  (cytosol)
   Genes: 4*(AT3G04050 or AT5G08570 or AT3G25960 or AT2G36580 or AT3G55650 or AT3G55810 or AT5G63680 or AT3G52990)

3. 6-Phosphofructokinase, EC 2.7.1.11
   Fructose 6-phosphate + ATP → ADP + H+, proton + Fructose 1,6-bisphosphate  (cytosol)
   Genes: PFK1 or PFK2 or PFK3 or PFK6 or PFK7 Closed in the default model.

4. 6-Phosphofructokinase, EC 2.7.1.11
   ATP + Fructose 6-phosphate → Fructose 1,6-bisphosphate + ADP + H+, proton  (chloroplast)
   Genes: PFK4 or PFK5 Closed in the default model.

5. GAP dehydrogenase, EC 1.2.1.12
   Orthophosphate + Glyceraldehyde 3-phosphate + NAD+ ⇌ H+, proton + NADH + 3-Phospho-D-glyceroyl phosphate  (chloroplast)
   Genes: 4*(GAPCP-1 or GAPCP-2)

6. Pyr kinase, EC 2.7.1.40
   Phosphoenolpyruvate + ADP + H+, proton → ATP + Pyruvate  (chloroplast)
   Genes: 4*(PKP-ALPHA) and 4*(PKP-BETA1 or PKp3)

7. PGA mutase, EC 5.4.2.1
   3-Phosphoglycerate ⇌ 2-Phosphoglycerate  (chloroplast)
   Genes: AT1G22170 or PGM or iPGAM1

8. Enolase, EC 4.2.1.11
   2-Phosphoglycerate ⇌ Phosphoenolpyruvate + H2O, water  (chloroplast)
   Genes: 2*(ENO1 or LOS2)

Subsystem: glycolysis